585528.15 (emmamglass/bacterialvaginosis_interactions): Fatty acid biosynthesis
Organism: Gardnerella vaginalis ATCC 14018 = JCM 11026
33 reactions and 6 genes.
The model file names no subsystems; reactions are grouped by the subsystem or pathway that their identifiers have in BiGG, VMH, KEGG or MetaCyc, so a group may be only a fragment of its pathway.
Identifiers like gvh:HMPREF9231_0834 are KEGG genes, often of other species, which seem to stand in for this genome's matching genes.

- Palmitate + ATP + CoA => Palmitoyl-CoA + PPi + AMP + H+ in the cytosol. Acyl-Coenzyme A Ligase (EC 6.2.1.3), encoded by gvh:HMPREF9231_0834 or gvg:HMPREF0421_20952 or gvg:HMPREF0421_20805.
- R-3-hydroxypalmitoyl-acyl-carrierprotein- + NADP + 2 H+ <=> 3-oxohexadecanoyl-acp + NADPH in the cytosol. (3R)-3-Hydroxypalmitoyl-[acyl-carrier-protein]:NADP+ oxidoreductase (EC 1.1.1.100, 2.3.1.85, 2.3.1.86), encoded by gvh:HMPREF9231_0565 or gvg:HMPREF0421_21228.
- Myristoyl-ACP + Malonyl-acyl-carrierprotein- <=> CO2 + 3-oxohexadecanoyl-acp + ACP in the cytosol. 3-oxoacyl-[acyl-carrier-protein] synthase (EC 2.3.1.179, 2.3.1.180, 2.3.1.41), encoded by gvg:HMPREF0421_21228.
- Acetyl-ACP + Malonyl-acyl-carrierprotein- <=> CO2 + Acetoacetyl-ACP + ACP in the cytosol. Acetoacetyl-[Acyl-Carrier Protein] Synthase (EC 2.3.1.179, 2.3.1.180, 2.3.1.41), encoded by gvg:HMPREF0421_21228.
- (R)-3-Hydroxybutanoyl-[acyl-carrier protein] + NADP <=> Acetoacetyl-ACP + NADPH in the cytosol. (3R)-3-Hydroxybutanoyl-[acyl-carrier protein]:NADP+ oxidoreductase (EC 1.1.1.100, 2.3.1.85, 2.3.1.86), encoded by gvh:HMPREF9231_0565 or gvg:HMPREF0421_21228.
- hexadecanoyl-acp + H+ + Malonyl-acyl-carrierprotein- <=> 3-Oxostearoyl-[acp] + CO2 + ACP in the cytosol. 3-Oxoacyl-[Acyl-Carrier-Protein] Synthase Homolog (EC 2.3.1.-, 2.3.1.179, 2.3.1.41), encoded by gvg:HMPREF0421_21228.
- Dodecanoyl-ACP + Malonyl-acyl-carrierprotein- <=> CO2 + 3-oxotetradecanoyl-acp + ACP in the cytosol. Beta-Ketoacyl-Acp Synthetase (EC 2.3.1.179, 2.3.1.180, 2.3.1.41), encoded by gvg:HMPREF0421_21228.
- HMA + NADP <=> 3-oxotetradecanoyl-acp + NADPH in the cytosol. 3-Oxo-Meristoyl-[Acyl-Carrier Protein] Reductase (EC 1.1.1.100, 2.3.1.85, 2.3.1.86), encoded by gvh:HMPREF9231_0565 or gvg:HMPREF0421_21228.
- Decanoyl-ACP + Malonyl-acyl-carrierprotein- <=> CO2 + 3-oxododecanoyl-acp + ACP in the cytosol. 3-oxo-dodecanoyl-[acyl-carrier protein] synthase (EC 2.3.1.179, 2.3.1.180, 2.3.1.41), encoded by gvg:HMPREF0421_21228.
- D-3-Hydroxydodecanoyl-[acp] + NADP <=> 3-oxododecanoyl-acp + NADPH in the cytosol. 3-Oxo-Dodecanoyl-[Acyl-Carrier Protein] Reductase (EC 1.1.1.100, 2.3.1.85, 2.3.1.86), encoded by gvh:HMPREF9231_0565 or gvg:HMPREF0421_21228.
- H+ + Malonyl-CoA + ACP <=> CoA + Malonyl-acyl-carrierprotein- in the cytosol. FabD (EC 2.3.1.39, 2.3.1.85, 2.3.1.86), encoded by gvg:HMPREF0421_21228.
- Octanoyl-ACP + Malonyl-acyl-carrierprotein- <=> CO2 + 3-oxodecanoyl-acp + ACP in the cytosol. 3-oxo-decanoyl-[acyl-carrier protein] synthase (EC 2.3.1.179, 2.3.1.180, 2.3.1.41), encoded by gvg:HMPREF0421_21228.
- (R)-3-Hydroxydecanoyl-[acyl-carrier protein] + NADP <=> 3-oxodecanoyl-acp + NADPH + H+ in the cytosol. (3R)-3-Hydroxydecanoyl-[acyl-carrier-protein]:NADP+ oxidoreductase (EC 1.1.1.100, 2.3.1.85, 2.3.1.86), encoded by gvh:HMPREF9231_0565 or gvg:HMPREF0421_21228.
- Acetyl-CoA + ACP <=> CoA + Acetyl-ACP in the cytosol. 3-oxoacyl-[acyl-carrier-protein] synthase III, beta-ketoacyl-ACP synthase III / 3-ketoacyl-acyl carrier protein synthase III (KAS III) (EC 2.3.1.179, 2.3.1.180, 2.3.1.38), encoded by gvg:HMPREF0421_21228.
- Butyryl-ACP + Malonyl-acyl-carrierprotein- <=> CO2 + 3-Oxohexanoyl-[acp] + ACP in the cytosol. 3-oxo-hexanoyl-[acyl-carrier protein] synthase (EC 2.3.1.179, 2.3.1.180, 2.3.1.41), encoded by gvg:HMPREF0421_21228.
- D-3-Hydroxyhexanoyl-[acp] + NADP <=> 3-Oxohexanoyl-[acp] + NADPH in the cytosol. 3-Hydroxyhexanoyl-[Acyl-Carrier Protein] Reductase (EC 1.1.1.100, 2.3.1.85, 2.3.1.86), encoded by gvh:HMPREF9231_0565 or gvg:HMPREF0421_21228.
- H+ + Hexanoyl-ACP + Malonyl-acyl-carrierprotein- <=> CO2 + 3-oxooctanoyl-acp + ACP in the cytosol. 3-oxo-octanoyl-[acyl-carrier protein] synthase (EC 2.3.1.179, 2.3.1.180, 2.3.1.41), encoded by gvg:HMPREF0421_21228.
- (R)-3-Hydroxyoctanoyl-[acyl-carrier protein] + NADP <=> 3-oxooctanoyl-acp + NADPH + H+ in the cytosol. (3R)-3-Hydroxyoctanoyl-[acyl-carrier-protein]:NADP+ oxidoreductase (EC 1.1.1.100, 2.3.1.85, 2.3.1.86), encoded by gvh:HMPREF9231_0565 or gvg:HMPREF0421_21228.
- ATP + Acetyl-CoA + H2CO3 => Malonyl-CoA + ADP + Phosphate + H+ in the cytosol. ACCOACr (EC 6.4.1.2), encoded by gvg:HMPREF0421_21230.
- Dodecanoyl-ACP + NAD <=> (2E)-Dodecenoyl-[acp] + NADH + 2 H+ in the cytosol. Trans Dodec-2-Enoyl-[Acp] Reductase (EC 1.3.1.9, 2.3.1.86), encoded by gvg:HMPREF0421_21228.
- D-3-Hydroxydodecanoyl-[acp] <=> H2O + (2E)-Dodecenoyl-[acp] in the cytosol. Fatty-Acid Synthase (EC 2.3.1.85, 2.3.1.86, 4.2.1.58), encoded by gvg:HMPREF0421_21228.
- Decanoyl-ACP + NAD <=> (2E)-Decenoyl-[acp] + NADH + 2 H+ in the cytosol. 2enoyl-acp reductase (c10:0) (EC 1.3.1.9, 2.3.1.86), encoded by gvg:HMPREF0421_21228.
- (R)-3-Hydroxydecanoyl-[acyl-carrier protein] <=> H2O + H+ + (2E)-Decenoyl-[acp] in the cytosol. Fatty-Acid Synthase (EC 2.3.1.85, 2.3.1.86, 4.2.1.58), encoded by gvg:HMPREF0421_21228.
- (R)-3-Hydroxyoctanoyl-[acyl-carrier protein] <=> (2E)-Octenoyl-[acp] + H2O in the cytosol. Fatty-Acid Synthase (EC 2.3.1.85, 2.3.1.86, 4.2.1.58), encoded by gvg:HMPREF0421_21228.
- Octanoyl-ACP + NAD <=> NADH + H+ + (2E)-Octenoyl-[acp] in the cytosol. Trans Oct-2-Enoyl-[Acp] Reductase (EC 1.3.1.9, 2.3.1.86), encoded by gvg:HMPREF0421_21228.
- HMA <=> (2E)-Tetradecenoyl-[acp] + H2O in the cytosol. Fatty-Acid Synthase (EC 2.3.1.85, 2.3.1.86, 4.2.1.59), encoded by gvg:HMPREF0421_21228.
- NAD + Myristoyl-ACP <=> NADH + 2 H+ + (2E)-Tetradecenoyl-[acp] in the cytosol. C-acyltransferase(decarboxylating, oxoacyl- and enoyl-reducing) (EC 1.3.1.9, 2.3.1.86), encoded by gvg:HMPREF0421_21228.
- NAD + hexadecanoyl-acp <=> (2E)-Hexadecenoyl-[acp] + NADH + H+ in the cytosol. 2enoyl-acp reductase (c16:0) (EC 1.3.1.9, 2.3.1.86), encoded by gvg:HMPREF0421_21228.
- 2 H+ + R-3-hydroxypalmitoyl-acyl-carrierprotein- <=> H2O + (2E)-Hexadecenoyl-[acp] in the cytosol. Fatty-Acid Synthase (EC 2.3.1.85, 2.3.1.86, 4.2.1.61), encoded by gvg:HMPREF0421_21228.
- Hexanoyl-ACP + NAD <=> (2E)-Hexenoyl-[acp] + NADH + H+ in the cytosol. Trans Hex-2-Enoyl-[Acp]-Reductase (EC 1.3.1.9, 2.3.1.86), encoded by gvg:HMPREF0421_21228.
- D-3-Hydroxyhexanoyl-[acp] <=> H2O + (2E)-Hexenoyl-[acp] in the cytosol. Fatty-Acid Synthase (EC 2.3.1.85, 2.3.1.86, 4.2.1.58), encoded by gvg:HMPREF0421_21228.
- Butyryl-ACP + NAD <=> But-2-enoyl-[acyl-carrier protein] + NADH + 2 H+ in the cytosol. 2enoyl-acp reductase (c4:0) (EC 1.3.1.9, 2.3.1.86), encoded by gvg:HMPREF0421_21228.
- (R)-3-Hydroxybutanoyl-[acyl-carrier protein] <=> H2O + But-2-enoyl-[acyl-carrier protein] in the cytosol. Crotonoyl-[Acyl-Carrier-Protein] Hydratase (EC 4.2.1.58), encoded by gvg:HMPREF0421_21228.